Pathway: Microbial metabolism in diverse environments - Pseudomonas putida HB3267 (part 2 of 2)
KEGG pathway ppuh01120
Organism: Pseudomonas putida HB3267 (Prokaryotes > Bacteria > other Gammaproteobacteria > Pseudomonas)
Genes are placed on KEGG's reference pathway by orthology. The organism may not use every step.

Further reactions:
Pyruvate <=> Acetyl-CoA. Pyruvate + CoA + NAD+ <=> Acetyl-CoA + CO2 + NADH + H+ (R00209, EC 1.2.1.104). Catalysed by pyruvate dehydrogenase E1 component: aceE (B479_02175); dihydrolipoyl dehydrogenase: B479_17855, B479_18925, B479_26565; pyruvate dehydrogenase E2 component (dihydrolipoyllysine-residue acetyltransferase): B479_02170, B479_03275.
Succinate semialdehyde <=> Succinate. Succinate semialdehyde + NAD+ + H2O <=> Succinate + NADH + H+ (R00713, EC 1.2.1.16, 1.2.1.24). Catalysed by succinate-semialdehyde dehydrogenase / glutarate-semialdehyde dehydrogenase: gabD; succinate-semialdehyde dehydrogenase: B479_13530.
Succinate semialdehyde <=> Succinate. Succinate semialdehyde + NADP+ + H2O <=> Succinate + NADPH + H+ (R00714, EC 1.2.1.16, 1.2.1.79). Catalysed by succinate-semialdehyde dehydrogenase / glutarate-semialdehyde dehydrogenase: gabD; succinate-semialdehyde dehydrogenase: B479_13530.
(S)-3-Hydroxybutanoyl-CoA <=> Acetoacetyl-CoA. (S)-3-Hydroxybutanoyl-CoA + NADP+ <=> Acetoacetyl-CoA + NADPH + H+ (R01976, EC 1.1.1.157). Catalysed by 3-hydroxybutyryl-CoA dehydrogenase: B479_13110, B479_16035.
4-Methylcatechol <=> 3-Methyl-cis,cis-hexadienedioate. 4-Methylcatechol + Oxygen <=> 3-Methyl-cis,cis-hexadienedioate (R05299, EC 1.13.11.1). Catalysed by catechol 1,2-dioxygenase: B479_13450.
3-Methyl-cis,cis-hexadienedioate <=> 3-Methylmuconolactone (R09229, EC 5.5.1.1). Catalysed by muconate cycloisomerase: B479_15785.
L-Glutamate <=> L-Glutamine. 2 L-Glutamate + NADP+ <=> L-Glutamine + 2-Oxoglutarate + NADPH + H+ (R00114, EC 1.4.1.13). Catalysed by glutamate synthase (NADPH) large chain: gltB; glutamate synthase (NADPH) small chain: gltD.
L-Glutamate <=> 2-Oxoglutarate. L-Glutamate + NAD+ + H2O <=> 2-Oxoglutarate + Ammonia + NADH + H+ (R00243, EC 1.4.1.2). Catalysed by glutamate dehydrogenase: B479_08015.
2-Oxoglutarate <=> Succinyl-CoA. 2-Oxoglutarate + CoA + NAD+ <=> Succinyl-CoA + CO2 + NADH + H+ (R08549, EC 1.2.1.105). Catalysed by 2-oxoglutarate dehydrogenase E1 component: sucA (B479_17865); dihydrolipoyl dehydrogenase: B479_17855, B479_18925, B479_26565; 2-oxoglutarate dehydrogenase E2 component (dihydrolipoamide succinyltransferase): B479_17860.
4-Aminobutanoate <=> Succinate semialdehyde. 4-Aminobutanoate + 2-Oxoglutarate <=> Succinate semialdehyde + L-Glutamate (R01648, EC 2.6.1.19). Catalysed by 5-aminovalerate/4-aminobutyrate aminotransferase: B479_01500.
4-Aminobutanoate <=> Succinate semialdehyde. 4-Aminobutanoate + Pyruvate <=> Succinate semialdehyde + L-Alanine (R10178, EC 2.6.1.96). Catalysed by 4-aminobutyrate---pyruvate transaminase: B479_13880.
L-Glutamate <=> L-Glutamyl-tRNA(Glu). tRNA(Glu) + L-Glutamate + ATP <=> L-Glutamyl-tRNA(Glu) + Diphosphate + AMP (R05578, EC 6.1.1.17). Catalysed by glutamyl-tRNA synthetase: gltX (B479_07570).
L-Glutamyl-tRNA(Glu) <=> (S)-4-Amino-5-oxopentanoate. L-Glutamyl-tRNA(Glu) + NADPH + H+ <=> (S)-4-Amino-5-oxopentanoate + tRNA(Glu) + NADP+ (R04109, EC 1.2.1.70). Catalysed by glutamyl-tRNA reductase: hemA (B479_04155).
(S)-4-Amino-5-oxopentanoate <=> 5-Aminolevulinate. 5-Aminolevulinate <=> (S)-4-Amino-5-oxopentanoate (R02272, EC 5.4.3.8). Catalysed by glutamate-1-semialdehyde 2,1-aminomutase: B479_23370.
5-Aminolevulinate <=> Porphobilinogen. 2 5-Aminolevulinate <=> Porphobilinogen + 2 H2O (R00036, EC 4.2.1.24). Catalysed by porphobilinogen synthase: B479_14910.
Porphobilinogen <=> Hydroxymethylbilane. 4 Porphobilinogen + H2O <=> Hydroxymethylbilane + 4 Ammonia (R00084, EC 2.5.1.61). Catalysed by hydroxymethylbilane synthase: hemC (B479_01310).
Hydroxymethylbilane <=> Uroporphyrinogen III. Hydroxymethylbilane <=> Uroporphyrinogen III + H2O (R03165, EC 4.2.1.75). Catalysed by uroporphyrinogen-III synthase: B479_01315.
Uroporphyrinogen III <=> Precorrin 2. 2 S-Adenosyl-L-methionine + Uroporphyrinogen III <=> 2 S-Adenosyl-L-homocysteine + Precorrin 2 (R03194, EC 2.1.1.107). Catalysed by uroporphyrin-III C-methyltransferase / precorrin-2 dehydrogenase / sirohydrochlorin ferrochelatase: B479_16960; uroporphyrin-III C-methyltransferase: B479_08065; uroporphyrin-III C-methyltransferase: B479_01320.
Precorrin 2 <=> Sirohydrochlorin. Precorrin 2 + NAD+ <=> Sirohydrochlorin + NADH + H+ (R03947, EC 1.3.1.76). Catalysed by uroporphyrin-III C-methyltransferase / precorrin-2 dehydrogenase / sirohydrochlorin ferrochelatase: B479_16960.
Isocitrate <=> Glyoxylate. Isocitrate <=> Succinate + Glyoxylate (R00479, EC 4.1.3.1). Catalysed by isocitrate/methylisocitrate lyase: B479_17490.
3-Phospho-D-glycerate <=> 3-Phosphonooxypyruvate. 3-Phospho-D-glycerate + NAD+ <=> 3-Phosphonooxypyruvate + NADH + H+ (R01513, EC 1.1.1.95). Catalysed by D-3-phosphoglycerate dehydrogenase / 2-oxoglutarate reductase: B479_25260.
D-Glyceraldehyde 3-phosphate <=> 3-Phospho-D-glycerate. D-Glyceraldehyde 3-phosphate + NADP+ + H2O <=> 3-Phospho-D-glycerate + NADPH + H+ (R01058, EC 1.2.1.9). Catalysed by glyceraldehyde-3-phosphate dehydrogenase (NADP+): B479_14470.
D-Ribose 5-phosphate <=> 5-Phospho-alpha-D-ribose 1-diphosphate. ATP + D-Ribose 5-phosphate <=> AMP + 5-Phospho-alpha-D-ribose 1-diphosphate (R01049, EC 2.7.6.1). Catalysed by ribose-phosphate pyrophosphokinase: B479_04115.
N6-Hydroxy-L-lysine <=> N6-Acetyl-N6-hydroxy-L-lysine. Acetyl-CoA + N6-Hydroxy-L-lysine <=> CoA + N6-Acetyl-N6-hydroxy-L-lysine (R03168, EC 2.3.1.102). Catalysed by acetyl CoA:N6-hydroxylysine acetyl transferase: B479_18085.
L-Serine <=> O-Acetyl-L-serine. L-Serine + Acetyl-CoA <=> O-Acetyl-L-serine + CoA (R00586, EC 2.3.1.30). Catalysed by serine O-acetyltransferase: B479_01570, B479_04695, B479_13610.
Hydrogen sulfide + O-Acetyl-L-serine <=> Acetate + L-Cysteine. O-Acetyl-L-serine + Hydrogen sulfide <=> L-Cysteine + Acetate (R00897, EC 2.5.1.47). Catalysed by cysteine synthase: B479_19530.
L-Serine <=> 5,10-Methylenetetrahydromethanopterin. L-Serine + 5,6,7,8-Tetrahydromethanopterin <=> 5,10-Methylenetetrahydromethanopterin + Glycine + H2O (R09099, EC 2.1.2.1). Catalysed by glycine hydroxymethyltransferase: B479_02060, glyA.
2-Phospho-D-glycerate <=> 3-Phospho-D-glycerate (R01518, EC 5.4.2.12). Catalysed by 2,3-bisphosphoglycerate-independent phosphoglycerate mutase: B479_24755.
6-Phospho-D-gluconate <=> 6-Phospho-2-dehydro-D-gluconate. 6-Phospho-D-gluconate + NAD+ <=> 6-Phospho-2-dehydro-D-gluconate + NADH + H+ (R02032, EC 1.1.1.43). Catalysed by phosphogluconate 2-dehydrogenase: B479_14190.
6-Phospho-D-gluconate <=> 6-Phospho-2-dehydro-D-gluconate. 6-Phospho-D-gluconate + NADP+ <=> 6-Phospho-2-dehydro-D-gluconate + NADPH + H+ (R02034, EC 1.1.1.43). Catalysed by phosphogluconate 2-dehydrogenase: B479_14190.
alpha-D-Glucose 6-phosphate <=> beta-D-Fructose 6-phosphate (R02740, EC 5.3.1.9). Catalysed by glucose-6-phosphate isomerase: pgi.
Toluate <=> cis-1,2-Dihydroxy-4-methylcyclohexa-3,5-diene-1-carboxylate. Toluate + Oxygen + NADPH + H+ <=> cis-1,2-Dihydroxy-4-methylcyclohexa-3,5-diene-1-carboxylate + NADP+ (R05291, EC 1.14.12.-). Catalysed by benzoate/toluate 1,2-dioxygenase subunit alpha: B479_13475; benzoate/toluate 1,2-dioxygenase subunit beta: B479_13470; benzoate/toluate 1,2-dioxygenase reductase component: B479_13465.
cis-1,2-Dihydroxy-4-methylcyclohexa-3,5-diene-1-carboxylate <=> 4-Methylcatechol. cis-1,2-Dihydroxy-4-methylcyclohexa-3,5-diene-1-carboxylate + NADP+ <=> 4-Methylcatechol + CO2 + NADPH + H+ (R05293, EC 1.3.1.67). Catalysed by dihydroxycyclohexadiene carboxylate dehydrogenase: benD.
Homogentisate <=> 4-Maleylacetoacetate. Homogentisate + Oxygen <=> 4-Maleylacetoacetate (R02519, EC 1.13.11.5). Catalysed by homogentisate 1,2-dioxygenase: B479_22365.
4-Maleylacetoacetate <=> 4-Fumarylacetoacetate (R03181, EC 5.2.1.2). Catalysed by maleylacetoacetate isomerase: B479_22355.
4-Hydroxybenzoate <=> Phenol. 4-Hydroxybenzoate <=> Phenol + CO2 (R01238, EC 4.1.1.61). Catalysed by flavin prenyltransferase: B479_03245.
3,4-Dihydroxybenzoate <=> 3-Carboxy-cis,cis-muconate. 3,4-Dihydroxybenzoate + Oxygen <=> 3-Carboxy-cis,cis-muconate (R01631, EC 1.13.11.3). Catalysed by protocatechuate 3,4-dioxygenase, alpha subunit: B479_22555; protocatechuate 3,4-dioxygenase, beta subunit: B479_22560.
Formate <=> CO2. Formate + NAD+ <=> H+ + CO2 + NADH (R00519, EC 1.17.1.9). Catalysed by formate dehydrogenase major subunit: B479_02930, B479_02935, B479_08870; formate dehydrogenase iron-sulfur subunit: B479_02940, B479_08865; formate dehydrogenase subunit delta: B479_08875; formate dehydrogenase subunit gamma: B479_02945, B479_08860.
4-Hydroxybenzoate <=> 3,4-Dihydroxybenzoate. 4-Hydroxybenzoate + Oxygen + NADPH + H+ <=> 3,4-Dihydroxybenzoate + NADP+ + H2O (R01298, EC 1.14.13.2). Catalysed by p-hydroxybenzoate 3-monooxygenase: B479_15065.
4-Hydroxybenzoate <=> 4-Hydroxybenzoyl-CoA. 4-Hydroxybenzoyl-CoA + H2O <=> 4-Hydroxybenzoate + CoA (R01301, EC 3.1.2.23). Catalysed by 4-hydroxybenzoyl-CoA thioesterase: B479_20300.
Benzoate <=> (1R,6S)-1,6-Dihydroxycyclohexa-2,4-diene-1-carboxylate. Benzoate + NADPH + H+ + Oxygen <=> (1R,6S)-1,6-Dihydroxycyclohexa-2,4-diene-1-carboxylate + NADP+ (R05622, EC 1.14.12.10). Catalysed by benzoate/toluate 1,2-dioxygenase subunit alpha: B479_13475; benzoate/toluate 1,2-dioxygenase subunit beta: B479_13470; benzoate/toluate 1,2-dioxygenase reductase component: B479_13465.
Methylamine <=> Formaldehyde. Methylamine + H2O + 2 Amicyanin <=> Formaldehyde + Ammonia + 2 Reduced amicyanin + 2 H+ (R00606, EC 1.4.9.1). Catalysed by quinohemoprotein amine dehydrogenase: B479_14560.
Formaldehyde <=> Formate. Formaldehyde + NAD+ + H2O <=> Formate + NADH + H+ (R00604, EC 1.2.1.46). Catalysed by glutathione-independent formaldehyde dehydrogenase: B479_02095.
S-(Hydroxymethyl)glutathione <=> S-Formylglutathione. S-(Hydroxymethyl)glutathione + NAD+ <=> S-Formylglutathione + NADH + H+ (R06983, EC 1.1.1.284). Catalysed by S-(hydroxymethyl)glutathione dehydrogenase / alcohol dehydrogenase: B479_06130.
S-Formylglutathione <=> Formate. S-Formylglutathione + H2O <=> Formate + Glutathione (R00527, EC 3.1.2.12). Catalysed by S-formylglutathione hydrolase: B479_06135.
Methylamine <=> N-Methyl-L-glutamate. Methylamine + L-Glutamate <=> Ammonia + N-Methyl-L-glutamate (R01586, EC 2.1.1.21). Catalysed by methylamine---glutamate N-methyltransferase subunit A: B479_15665; methylamine---glutamate N-methyltransferase subunit B: B479_15660; methylamine---glutamate N-methyltransferase subunit C: B479_15655.
D-Gluconic acid <=> 6-Phospho-D-gluconate. ATP + D-Gluconic acid <=> ADP + 6-Phospho-D-gluconate (R01737, EC 2.7.1.12). Catalysed by gluconokinase: B479_14340.
D-Gluconic acid <=> 2-Keto-D-gluconic acid. D-Gluconic acid + NADP+ <=> 2-Keto-D-gluconic acid + NADPH + H+ (R01739, EC 1.1.1.215). Catalysed by glyoxylate/hydroxypyruvate/2-ketogluconate reductase: B479_22275.
2-Keto-D-gluconic acid <=> 6-Phospho-2-dehydro-D-gluconate. ATP + 2-Keto-D-gluconic acid <=> ADP + 6-Phospho-2-dehydro-D-gluconate (R02658, EC 2.7.1.13). Catalysed by dehydrogluconokinase: B479_14200.
D-Gluconic acid <=> 2-Keto-D-gluconic acid. D-Gluconic acid + FAD <=> 2-Keto-D-gluconic acid + FADH2 (R01741, EC 1.1.99.3). Catalysed by gluconate 2-dehydrogenase alpha chain: B479_14220; gluconate 2-dehydrogenase gamma chain: B479_14225.
L-Aspartate 4-semialdehyde <=> (2S,4S)-4-Hydroxy-2,3,4,5-tetrahydrodipicolinate. L-Aspartate 4-semialdehyde + Pyruvate <=> (2S,4S)-4-Hydroxy-2,3,4,5-tetrahydrodipicolinate + H2O (R10147, EC 4.3.3.7). Catalysed by 4-hydroxy-tetrahydrodipicolinate synthase: B479_00050, B479_07880, B479_11285, B479_20205.
5-Hydroxyectoine <=> (2S,3S)-2-Acetamido-3-hydroxy-4-aminobutyrate. 5-Hydroxyectoine + H2O <=> (2S,3S)-2-Acetamido-3-hydroxy-4-aminobutyrate (R13638, EC 3.5.4.44). Catalysed by ectoine hydrolase: B479_04040.
(2S,3S)-2-Acetamido-3-hydroxy-4-aminobutyrate <=> 4-Amino-L-allothreonine. (2S,3S)-2-Acetamido-3-hydroxy-4-aminobutyrate + H2O <=> 4-Amino-L-allothreonine + Acetate (R13639, EC 3.5.1.125). Catalysed by N2-acetyl-L-2,4-diaminobutanoate deacetylase: B479_04045.
3-Hydroxypimeloyl-CoA <=> 3-Oxopimeloyl-CoA. 3-Hydroxypimeloyl-CoA + NAD+ <=> 3-Oxopimeloyl-CoA + NADH + H+ (R05305, EC 1.1.1.35). Catalysed by 3-hydroxyacyl-CoA dehydrogenase / enoyl-CoA hydratase / 3-hydroxybutyryl-CoA epimerase / enoyl-CoA isomerase: fadB; 3-hydroxyacyl-CoA dehydrogenase: B479_13010.
3-Oxopimeloyl-CoA <=> Glutaryl-CoA. 3-Oxopimeloyl-CoA + CoA <=> Glutaryl-CoA + Acetyl-CoA (R05586, EC 2.3.1.16). Catalysed by acetyl-CoA acyltransferase: B479_07960, fadA.
Xanthine <=> Urate. Xanthine + NAD+ + H2O <=> Urate + NADH + H+ (R02103, EC 1.17.1.4). Catalysed by xanthine dehydrogenase small subunit: B479_18255; xanthine dehydrogenase large subunit: B479_18260.
5-Hydroxyisourate <=> 5-Hydroxy-2-oxo-4-ureido-2,5-dihydro-1H-imidazole-5-carboxylate. 5-Hydroxyisourate + H2O <=> 5-Hydroxy-2-oxo-4-ureido-2,5-dihydro-1H-imidazole-5-carboxylate (R06601, EC 3.5.2.17). Catalysed by 5-hydroxyisourate hydrolase: B479_18295.
(S)-Allantoin <=> Allantoate. (S)-Allantoin + H2O <=> Allantoate (R02425, EC 3.5.2.5). Catalysed by allantoinase: B479_08790, B479_18300.
Urea <=> HCO3- + Ammonia. Urea + 2 H2O <=> HCO3- + 2 Ammonia (R13420, EC 3.5.1.5). Catalysed by urease subunit alpha: ureC (B479_12155); urease subunit beta: ureB (B479_12150); urease subunit gamma: ureA (B479_12145).
Ammonia <=> L-Glutamine. ATP + L-Glutamate + Ammonia <=> ADP + Orthophosphate + L-Glutamine (R00253, EC 6.3.1.2). Catalysed by glutamine synthetase: B479_11380, B479_13545, B479_15670, B479_19335, B479_24710, B479_25445, B479_25455, B479_26230.
(S)-Ureidoglycine <=> (S)-Ureidoglycolate. (S)-Ureidoglycine + H2O <=> (S)-Ureidoglycolate + Ammonia (R05554, EC 3.5.3.26). Catalysed by (S)-ureidoglycine aminohydrolase: B479_15040.
(S)-Allantoin <=> (R)(-)-Allantoin (R03925, EC 5.1.99.3). Catalysed by allantoin racemase: B479_18415.
Acrylic acid <=> Propenoyl-CoA. Acetyl-CoA + Acrylic acid <=> Acetate + Propenoyl-CoA (R05509, EC 2.8.3.12). Catalysed by glutaconate CoA-transferase, subunit A: B479_21515; glutaconate CoA-transferase, subunit B: B479_21510.
Acrylic acid <=> Acrylamide. Acrylic acid + Ammonia <=> Acrylamide + H2O (R05551, EC 3.5.1.4). Catalysed by amidase: B479_14005, B479_14830.
3'-Phosphoadenylyl sulfate <=> Adenylyl sulfate. 3'-Phosphoadenylyl sulfate + H2O <=> Adenylyl sulfate + Orthophosphate (R00508, EC 3.1.3.7). Catalysed by 3'(2'), 5'-bisphosphate nucleotidase: B479_01740.
O-Succinyl-L-homoserine + Hydrogen sulfide <=> L-Homocysteine + Succinate (R01288, EC 2.5.1.48, 2.5.1.-). Catalysed by cystathionine gamma-synthase: B479_03745; O-succinylhomoserine sulfhydrylase: B479_07680, B479_18525.
Hydrogen sulfide <=> Polysulfide. n Hydrogen sulfide + n Quinone <=> Polysulfide + n Hydroquinone (R10152, EC 1.8.5.4). Catalysed by sulfide:quinone oxidoreductase: B479_00595.
Thiosulfate <=> Sulfite. Thiosulfate + Cyanide ion <=> Sulfite + Thiocyanate (R01931, EC 2.8.1.1). Catalysed by thiosulfate/3-mercaptopyruvate sulfurtransferase: B479_24000, B479_25060; thiosulfate sulfurtransferase: glpE (B479_02470).
Carbamoyl phosphate <=> Ammonia + CO2. ATP + Ammonia + HCO3- <=> ADP + Carbamoyl phosphate + H2O (R00150, EC 2.7.2.2). Catalysed by carbamate kinase: B479_05275.
D-Glucose 1-phosphate <=> UDP-glucose. UTP + D-Glucose 1-phosphate <=> Diphosphate + UDP-glucose (R00289, EC 2.7.7.9). Catalysed by UTP--glucose-1-phosphate uridylyltransferase: B479_16445.
UDP-glucose <=> UDP-glucuronate. UDP-glucose + H2O + 2 NAD+ <=> UDP-glucuronate + 2 NADH + 2 H+ (R00286, EC 1.1.1.22). Catalysed by UDPglucose 6-dehydrogenase: B479_14865.
O-Phospho-L-serine <=> L-Serine. O-Phospho-L-serine + H2O <=> L-Serine + Orthophosphate (R00582, EC 3.1.3.3). Catalysed by phosphoserine phosphatase: B479_24010.
(R)-Lactate <=> Pyruvate. (R)-Lactate + NAD+ <=> Pyruvate + NADH + H+ (R00704, EC 1.1.1.28). Catalysed by D-lactate dehydrogenase: B479_06290.
Ethanol <=> Acetaldehyde. Ethanol + NADP+ <=> Acetaldehyde + NADPH + H+ (R00746, EC 1.1.1.2). Catalysed by alcohol dehydrogenase (NADP+): B479_16370.
Ethanol <=> Acetaldehyde. Ethanol + NAD+ <=> Acetaldehyde + NADH + H+ (R00754, EC 1.1.1.1). Catalysed by S-(hydroxymethyl)glutathione dehydrogenase / alcohol dehydrogenase: B479_06130; alcohol dehydrogenase, propanol-preferring: B479_16535.
D-Fructose 1-phosphate <=> Glycerone phosphate. D-Fructose 1-phosphate <=> Glycerone phosphate + D-Glyceraldehyde (R02568, EC 4.1.2.13). Catalysed by fructose-bisphosphate aldolase, class II: B479_24260.
D-Glucono-1,5-lactone <=> D-Gluconic acid. D-Glucono-1,5-lactone + H2O <=> D-Gluconic acid (R01519, EC 3.1.1.17). Catalysed by gluconolactonase: B479_13050.
beta-D-Glucose <=> beta-D-Glucose 6-phosphate. ATP + beta-D-Glucose <=> ADP + beta-D-Glucose 6-phosphate (R01600, EC 2.7.1.2). Catalysed by glucokinase: glk (B479_05335).
alpha-D-Glucose <=> alpha-D-Glucose 6-phosphate. ATP + alpha-D-Glucose <=> ADP + alpha-D-Glucose 6-phosphate (R01786, EC 2.7.1.2). Catalysed by glucokinase: glk.
D-Glucose 1-phosphate <=> alpha-D-Glucose 6-phosphate (R00959, EC 5.4.2.2). Catalysed by phosphoglucomutase: B479_15285; phosphomannomutase / phosphoglucomutase: B479_26180.
Butanal <=> Butanoyl-CoA. Butanal + CoA + NAD+ <=> Butanoyl-CoA + NADH + H+ (R01172, EC 1.2.1.10). Catalysed by acetaldehyde dehydrogenase: B479_25870.
Butanoyl-CoA <=> Crotonoyl-CoA. Butanoyl-CoA + NAD+ <=> Crotonoyl-CoA + NADH + H+ (R01171, EC 1.3.1.44). Catalysed by enoyl-[acyl-carrier protein] reductase / trans-2-enoyl-CoA reductase (NAD+): B479_22445.
Butanoyl-CoA <=> Crotonoyl-CoA. Butanoyl-CoA + FAD <=> FADH2 + Crotonoyl-CoA (R01175, EC 1.3.8.1). Catalysed by butyryl-CoA dehydrogenase: B479_09030.
Pyridoxamine <=> Pyridoxal. Pyridoxamine + H2O + Oxygen <=> Pyridoxal + Ammonia + Hydrogen peroxide (R01710, EC 1.4.3.5). Catalysed by pyridoxamine 5'-phosphate oxidase: B479_16565, B479_20705.
Pyridoxine <=> Pyridoxal. Pyridoxine + Oxygen <=> Pyridoxal + Hydrogen peroxide (R01711, EC 1.4.3.5). Catalysed by pyridoxamine 5'-phosphate oxidase: B479_16565, B479_20705.
L-Homoserine <=> O-Phospho-L-homoserine. ATP + L-Homoserine <=> ADP + O-Phospho-L-homoserine (R01771, EC 2.7.1.39). Catalysed by homoserine kinase type II: B479_00935.
O-Phospho-L-homoserine <=> L-Threonine. O-Phospho-L-homoserine + H2O <=> L-Threonine + Orthophosphate (R01466, EC 4.2.3.1). Catalysed by threonine synthase: B479_03760, B479_05675.
L-Threonine <=> Glycine. L-Threonine <=> Glycine + Acetaldehyde (R00751, EC 4.1.2.48). Catalysed by threonine aldolase: B479_02055.
L-Homoserine <=> L-Aspartate 4-semialdehyde. L-Homoserine + NAD+ <=> L-Aspartate 4-semialdehyde + NADH + H+ (R01773, EC 1.1.1.3). Catalysed by homoserine dehydrogenase: B479_03770, B479_05670.
L-Homoserine <=> L-Aspartate 4-semialdehyde. L-Homoserine + NADP+ <=> L-Aspartate 4-semialdehyde + NADPH + H+ (R01775, EC 1.1.1.3). Catalysed by homoserine dehydrogenase: B479_03770, B479_05670.
L-Homoserine <=> O-Succinyl-L-homoserine. Succinyl-CoA + L-Homoserine <=> CoA + O-Succinyl-L-homoserine (R01777, EC 2.3.1.46). Catalysed by homoserine O-acetyltransferase/O-succinyltransferase: metX (B479_24955).
epsilon-Caprolactone <=> 6-Hydroxyhexanoic acid. epsilon-Caprolactone + H2O <=> 6-Hydroxyhexanoic acid (R03751, EC 3.1.1.17). Catalysed by gluconolactonase: B479_13050.
N-Succinyl-LL-2,6-diaminoheptanedioate <=> LL-2,6-Diaminoheptanedioate. N-Succinyl-LL-2,6-diaminoheptanedioate + H2O <=> Succinate + LL-2,6-Diaminoheptanedioate (R02734, EC 3.5.1.18). Catalysed by succinyl-diaminopimelate desuccinylase: B479_05950.
LL-2,6-Diaminoheptanedioate <=> meso-2,6-Diaminoheptanedioate (R02735, EC 5.1.1.7). Catalysed by diaminopimelate epimerase: dapF (B479_25685).
meso-2,6-Diaminoheptanedioate <=> L-Lysine. meso-2,6-Diaminoheptanedioate <=> L-Lysine + CO2 (R00451, EC 4.1.1.20). Catalysed by diaminopimelate decarboxylase: B479_08000, B479_25680.
L-Fuculose 1-phosphate <=> (S)-Lactaldehyde + Glycerone phosphate. L-Fuculose 1-phosphate <=> Glycerone phosphate + (S)-Lactaldehyde (R02262, EC 4.1.2.17). Catalysed by L-fuculose-phosphate aldolase: B479_07885.
D-Fructose <=> D-Fructose 1-phosphate. Protein N(pi)-phospho-L-histidine + D-Fructose <=> Protein histidine + D-Fructose 1-phosphate (R03232, EC 2.7.1.202). Catalysed by fructose PTS system EIIBC or EIIC component: B479_04450.
2-Carboxy-2,5-dihydro-5-oxofuran-2-acetate <=> 3-Carboxy-cis,cis-muconate (R03307, EC 5.5.1.2). Catalysed by 3-carboxy-cis,cis-muconate cycloisomerase: B479_21495.
2-Carboxy-2,5-dihydro-5-oxofuran-2-acetate <=> 2-Oxo-2,3-dihydrofuran-5-acetate. 2-Carboxy-2,5-dihydro-5-oxofuran-2-acetate <=> 2-Oxo-2,3-dihydrofuran-5-acetate + CO2 (R03470, EC 4.1.1.44). Catalysed by 4-carboxymuconolactone decarboxylase: B479_04950, B479_13065, B479_15610, B479_21485.
3-Hydroxy-3-(4-methylpent-3-en-1-yl)glutaryl-CoA <=> 7-Methyl-3-oxo-6-octenoyl-CoA. 3-Hydroxy-3-(4-methylpent-3-en-1-yl)glutaryl-CoA <=> 7-Methyl-3-oxo-6-octenoyl-CoA + Acetate (R08090, EC 4.1.3.4). Catalysed by hydroxymethylglutaryl-CoA lyase: B479_15080.
7-Methyl-3-oxo-6-octenoyl-CoA <=> 5-Methylhex-4-enoyl-CoA + Acetyl-CoA. 7-Methyl-3-oxo-6-octenoyl-CoA + CoA <=> 5-Methylhex-4-enoyl-CoA + Acetyl-CoA (R08091, EC 2.3.1.16). Catalysed by acetyl-CoA acyltransferase: B479_07960, fadA.
(2E)-5-Methylhexa-2,4-dienoyl-CoA <=> 3-Hydroxy-5-methylhex-4-enoyl-CoA. (2E)-5-Methylhexa-2,4-dienoyl-CoA + H2O <=> 3-Hydroxy-5-methylhex-4-enoyl-CoA (R08093, EC 4.2.1.17). Catalysed by enoyl-CoA hydratase: B479_09035, B479_13100; 3-hydroxyacyl-CoA dehydrogenase / enoyl-CoA hydratase / 3-hydroxybutyryl-CoA epimerase / enoyl-CoA isomerase: fadB.
3-Hydroxy-5-methylhex-4-enoyl-CoA <=> 5-Methyl-3-oxo-4-hexenoyl-CoA. 3-Hydroxy-5-methylhex-4-enoyl-CoA + NAD+ <=> 5-Methyl-3-oxo-4-hexenoyl-CoA + NADH + H+ (R08094, EC 1.1.1.35). Catalysed by 3-hydroxyacyl-CoA dehydrogenase / enoyl-CoA hydratase / 3-hydroxybutyryl-CoA epimerase / enoyl-CoA isomerase: fadB.
5-Methyl-3-oxo-4-hexenoyl-CoA <=> 3-Methylcrotonyl-CoA. 5-Methyl-3-oxo-4-hexenoyl-CoA + CoA <=> 3-Methylcrotonyl-CoA + Acetyl-CoA (R08095, EC 2.3.1.16). Catalysed by acetyl-CoA acyltransferase: B479_07960, fadA.
2-Aminoethylphosphonate <=> Phosphonoacetaldehyde. 2-Aminoethylphosphonate + Pyruvate <=> Phosphonoacetaldehyde + L-Alanine (R04152, EC 2.6.1.37). Catalysed by 2-aminoethylphosphonate-pyruvate transaminase: B479_08990.
O-Phospho-L-serine <=> 3-Phosphonooxypyruvate. O-Phospho-L-serine + 2-Oxoglutarate <=> 3-Phosphonooxypyruvate + L-Glutamate (R04173, EC 2.6.1.52). Catalysed by phosphoserine aminotransferase: B479_06835.
2,3,4,5-Tetrahydrodipicolinate <=> (2S,4S)-4-Hydroxy-2,3,4,5-tetrahydrodipicolinate. 2,3,4,5-Tetrahydrodipicolinate + NAD+ + H2O <=> (2S,4S)-4-Hydroxy-2,3,4,5-tetrahydrodipicolinate + NADH + H+ (R04198, EC 1.17.1.8). Catalysed by 4-hydroxy-tetrahydrodipicolinate reductase: B479_22970.
2,3,4,5-Tetrahydrodipicolinate <=> (2S,4S)-4-Hydroxy-2,3,4,5-tetrahydrodipicolinate. 2,3,4,5-Tetrahydrodipicolinate + NADP+ + H2O <=> (2S,4S)-4-Hydroxy-2,3,4,5-tetrahydrodipicolinate + NADPH + H+ (R04199, EC 1.17.1.8). Catalysed by 4-hydroxy-tetrahydrodipicolinate reductase: B479_22970.
3-Chloro-cis,cis-muconate <=> Protoanemonin. 3-Chloro-cis,cis-muconate <=> Protoanemonin + Hydrochloric acid + CO2 (R05390, EC 5.5.1.1). Catalysed by muconate cycloisomerase: B479_15785.
2,3,4,5-Tetrahydrodipicolinate <=> N-Succinyl-2-L-amino-6-oxoheptanedioate. Succinyl-CoA + 2,3,4,5-Tetrahydrodipicolinate + H2O <=> CoA + N-Succinyl-2-L-amino-6-oxoheptanedioate (R04365, EC 2.3.1.117). Catalysed by 2,3,4,5-tetrahydropyridine-2,6-dicarboxylate N-succinyltransferase: B479_05975.
N-Succinyl-LL-2,6-diaminoheptanedioate <=> N-Succinyl-2-L-amino-6-oxoheptanedioate. N-Succinyl-LL-2,6-diaminoheptanedioate + 2-Oxoglutarate <=> N-Succinyl-2-L-amino-6-oxoheptanedioate + L-Glutamate (R04475, EC 2.6.1.17). Catalysed by acetylornithine/N-succinyldiaminopimelate aminotransferase: B479_02340; N-succinyldiaminopimelate aminotransferase: B479_05995.
Ethanol <=> Acetaldehyde. Ethanol + 2 Ferricytochrome c <=> 2 Ferrocytochrome c + Acetaldehyde + 2 H+ (R05198, EC 1.1.2.8). Catalysed by alcohol dehydrogenase (cytochrome c): B479_11520, B479_11545.
2-Chloroethanol <=> Chloroacetaldehyde. 2-Chloroethanol + 2 Ferricytochrome c <=> Chloroacetaldehyde + 2 Ferrocytochrome c + 2 H+ (R05285, EC 1.1.2.8). Catalysed by alcohol dehydrogenase (cytochrome c): B479_11520, B479_11545.
Chloroacetaldehyde <=> Chloroacetic acid. Chloroacetaldehyde + NAD+ + H2O <=> Chloroacetic acid + NADH + H+ (R05286, EC 1.2.1.3). Catalysed by aldehyde dehydrogenase (NAD+): B479_15820.
4-Methylmuconolactone <=> 3-Methyl-cis,cis-hexadienedioate (R05300, EC 5.5.1.1). Catalysed by muconate cycloisomerase: B479_15785.
trans-3-Chloro-2-propene-1-ol <=> trans-3-Chloroallyl aldehyde. trans-3-Chloro-2-propene-1-ol + NAD+ <=> trans-3-Chloroallyl aldehyde + NADH + H+ (R05233, EC 1.1.1.1). Catalysed by S-(hydroxymethyl)glutathione dehydrogenase / alcohol dehydrogenase: B479_06130; alcohol dehydrogenase, propanol-preferring: B479_16535.
trans-3-Chloroallyl aldehyde <=> trans-3-Chloroacrylic acid. trans-3-Chloroallyl aldehyde + H2O <=> trans-3-Chloroacrylic acid + 2 H+ (R05237, EC 1.2.1.3). Catalysed by aldehyde dehydrogenase (NAD+): B479_15820.
cis-3-Chloro-2-propene-1-ol <=> cis-3-Chloroallyl aldehyde. cis-3-Chloro-2-propene-1-ol + NAD+ <=> cis-3-Chloroallyl aldehyde + NADH + H+ (R05234, EC 1.1.1.1). Catalysed by S-(hydroxymethyl)glutathione dehydrogenase / alcohol dehydrogenase: B479_06130; alcohol dehydrogenase, propanol-preferring: B479_16535.
cis-3-Chloroallyl aldehyde <=> cis-3-Chloroacrylic acid. cis-3-Chloroallyl aldehyde + H2O <=> cis-3-Chloroacrylic acid + 2 H+ (R05238, EC 1.2.1.3). Catalysed by aldehyde dehydrogenase (NAD+): B479_15820.
2,4-Dichlorophenol <=> 3,5-Dichlorocatechol. 2,4-Dichlorophenol + Oxygen + NADPH + H+ <=> 3,5-Dichlorocatechol + NADP+ + H2O (R03997, EC 1.14.13.20). Catalysed by 2,4-dichlorophenol 6-monooxygenase: B479_25850.
Phenylacetaldehyde <=> Phenylacetic acid. Phenylacetaldehyde + NAD+ + H2O <=> Phenylacetic acid + NADH + H+ (R02536, EC 1.2.1.39). Catalysed by phenylacetaldehyde dehydrogenase: B479_14565.
Benzoylacetyl-CoA <=> Benzoyl-CoA. Benzoylacetyl-CoA + CoA <=> Benzoyl-CoA + Acetyl-CoA (R05506, EC 2.3.1.16). Catalysed by acetyl-CoA acyltransferase: B479_07960, fadA.
3-(2,3-Dihydroxyphenyl)propanoate <=> 2-Hydroxy-6-oxonona-2,4-diene-1,9-dioate. 3-(2,3-Dihydroxyphenyl)propanoate + Oxygen <=> 2-Hydroxy-6-oxonona-2,4-diene-1,9-dioate (R04376, EC 1.13.11.16). Catalysed by 2,3-dihydroxyphenylpropionate 1,2-dioxygenase: B479_25885.
Phenylpropanoate <=> cis-3-(Carboxy-ethyl)-3,5-cyclo-hexadiene-1,2-diol. Phenylpropanoate + Oxygen + NADH + H+ <=> cis-3-(Carboxy-ethyl)-3,5-cyclo-hexadiene-1,2-diol + NAD+ (R06782, EC 1.14.12.19). Catalysed by 3-phenylpropionate/trans-cinnamate dioxygenase ferredoxin component: B479_12615.
4-Chlorophenol <=> 4-Chlorocatechol. 4-Chlorophenol + Oxygen + NADPH + H+ <=> 4-Chlorocatechol + NADP+ + H2O (R05441, EC 1.14.13.20). Catalysed by 2,4-dichlorophenol 6-monooxygenase: B479_25850.
4-Chlorocatechol <=> 3-Chloro-cis,cis-muconate. 4-Chlorocatechol + Oxygen <=> 3-Chloro-cis,cis-muconate (R04258, EC 1.13.11.1). Catalysed by catechol 1,2-dioxygenase: B479_13450.
1-Hydroxymethylnaphthalene <=> 1-Naphthaldehyde. 1-Hydroxymethylnaphthalene + NAD+ <=> 1-Naphthaldehyde + NADH + H+ (R06917, EC 1.1.1.1). Catalysed by S-(hydroxymethyl)glutathione dehydrogenase / alcohol dehydrogenase: B479_06130; alcohol dehydrogenase, propanol-preferring: B479_16535.
(2-Naphthyl)methanol <=> 2-Naphthaldehyde. (2-Naphthyl)methanol + NAD+ <=> 2-Naphthaldehyde + NADH + H+ (R06927, EC 1.1.1.1). Catalysed by S-(hydroxymethyl)glutathione dehydrogenase / alcohol dehydrogenase: B479_06130; alcohol dehydrogenase, propanol-preferring: B479_16535.
2-Phenylacetamide <=> Phenylacetic acid. 2-Phenylacetamide + H2O <=> Phenylacetic acid + Ammonia (R02540, EC 3.5.1.4). Catalysed by amidase: B479_14005, B479_14830.
Phenylacetonitrile <=> Phenylacetic acid. Phenylacetonitrile + 2 H2O <=> Phenylacetic acid + Ammonia (R07855, EC 3.5.5.1). Catalysed by nitrilase: B479_13035.
Thiobenzamide <=> Thiobenzamide S-oxide. Thiobenzamide + Oxygen + NADPH + H+ <=> Thiobenzamide S-oxide + NADP+ + H2O (R07836, EC 1.14.13.-). Catalysed by monooxygenase: B479_13850.
Thiobenzamide S-oxide <=> Thiobenzamide S,S-dioxide. Thiobenzamide S-oxide + NADPH + H+ + Oxygen <=> Thiobenzamide S,S-dioxide + NADP+ + H2O (R07837, EC 1.14.13.-). Catalysed by monooxygenase: B479_13850.
Benzonitrile <=> Benzoate. Benzonitrile + 2 H2O <=> Benzoate + Ammonia (R05591, EC 3.5.5.1). Catalysed by nitrilase: B479_13035.
Benzamide <=> Benzoate. Benzamide + H2O <=> Benzoate + Ammonia (R05590, EC 3.5.1.4). Catalysed by amidase: B479_14005, B479_14830.
Trinitrotoluene <=> 4-Hydroxylamino-2,6-dinitrotoluene. Trinitrotoluene + 2 NADPH + 2 H+ <=> 4-Hydroxylamino-2,6-dinitrotoluene + 2 NADP+ + H2O (R08014, EC 1.-.-.-). Catalysed by nitroreductase / dihydropteridine reductase: B479_16340; N-ethylmaleimide reductase: B479_10825.
Trinitrotoluene <=> 4-Hydroxylamino-2,6-dinitrotoluene. Trinitrotoluene + 2 NADH + 2 H+ <=> 4-Hydroxylamino-2,6-dinitrotoluene + 2 NAD+ + H2O (R08017, EC 1.-.-.-). Catalysed by nitroreductase / dihydropteridine reductase: B479_16340; N-ethylmaleimide reductase: B479_10825.
Trinitrotoluene <=> 2-Hydroxylamino-4,6-dinitrotoluene. Trinitrotoluene + 2 NADH + 2 H+ <=> 2-Hydroxylamino-4,6-dinitrotoluene + 2 NAD+ + H2O (R08042, EC 1.-.-.-). Catalysed by nitroreductase / dihydropteridine reductase: B479_16340; N-ethylmaleimide reductase: B479_10825.
2-Fluorobenzoate <=> 2-Fluorocyclohexadiene-cis,cis-1,2-diol-1-carboxylate. 2-Fluorobenzoate + NADH + H+ + Oxygen <=> 2-Fluorocyclohexadiene-cis,cis-1,2-diol-1-carboxylate + NAD+ (R08100, EC 1.14.12.10). Catalysed by benzoate/toluate 1,2-dioxygenase subunit alpha: B479_13475; benzoate/toluate 1,2-dioxygenase subunit beta: B479_13470; benzoate/toluate 1,2-dioxygenase reductase component: B479_13465.
2-Fluorobenzoate <=> 6-Fluorocyclohexadiene-cis,cis-1,2-diol-1-carboxylate. 2-Fluorobenzoate + NADH + H+ + Oxygen <=> 6-Fluorocyclohexadiene-cis,cis-1,2-diol-1-carboxylate + NAD+ (R08101, EC 1.14.12.10). Catalysed by benzoate/toluate 1,2-dioxygenase subunit alpha: B479_13475; benzoate/toluate 1,2-dioxygenase subunit beta: B479_13470; benzoate/toluate 1,2-dioxygenase reductase component: B479_13465.
3-Fluorocatechol <=> 2-Fluoro-cis,cis-muconate. 3-Fluorocatechol + Oxygen <=> 2-Fluoro-cis,cis-muconate (R08114, EC 1.13.11.1). Catalysed by catechol 1,2-dioxygenase: B479_13450.
4-Fluorocatechol <=> 3-Fluoro-cis,cis-muconate. 4-Fluorocatechol + Oxygen <=> 3-Fluoro-cis,cis-muconate (R08115, EC 1.13.11.1). Catalysed by catechol 1,2-dioxygenase: B479_13450.
3-Fluoro-cis,cis-muconate <=> 4-Fluoromuconolactone (R08116, EC 5.5.1.1). Catalysed by muconate cycloisomerase: B479_15785.
3-Fluorobenzoate <=> 3-Fluorocyclohexadiene-cis,cis-1,2-diol-1-carboxylate. 3-Fluorobenzoate + NADH + Oxygen + H+ <=> 3-Fluorocyclohexadiene-cis,cis-1,2-diol-1-carboxylate + NAD+ (R08108, EC 1.14.12.10). Catalysed by benzoate/toluate 1,2-dioxygenase subunit alpha: B479_13475; benzoate/toluate 1,2-dioxygenase subunit beta: B479_13470; benzoate/toluate 1,2-dioxygenase reductase component: B479_13465.
3-Fluorocyclohexadiene-cis,cis-1,2-diol-1-carboxylate <=> 3-Fluorocatechol. 3-Fluorocyclohexadiene-cis,cis-1,2-diol-1-carboxylate + NAD+ <=> 3-Fluorocatechol + NADH + CO2 + H+ (R08111, EC 1.3.1.25). Catalysed by dihydroxycyclohexadiene carboxylate dehydrogenase: benD.
3-Fluorobenzoate <=> 5-Fluorocyclohexadiene-cis,cis-1,2-diol-1-carboxylate. 3-Fluorobenzoate + NADH + H+ + Oxygen <=> 5-Fluorocyclohexadiene-cis,cis-1,2-diol-1-carboxylate + NAD+ (R08109, EC 1.14.12.10). Catalysed by benzoate/toluate 1,2-dioxygenase subunit alpha: B479_13475; benzoate/toluate 1,2-dioxygenase subunit beta: B479_13470; benzoate/toluate 1,2-dioxygenase reductase component: B479_13465.
5-Fluorocyclohexadiene-cis,cis-1,2-diol-1-carboxylate <=> 4-Fluorocatechol. 5-Fluorocyclohexadiene-cis,cis-1,2-diol-1-carboxylate + NAD+ <=> 4-Fluorocatechol + NADH + CO2 + H+ (R08112, EC 1.3.1.25). Catalysed by dihydroxycyclohexadiene carboxylate dehydrogenase: benD.
4-Fluorobenzoate <=> 4-Fluorocyclohexadiene-cis,cis-1,2-diol-1-carboxylate. 4-Fluorobenzoate + NADH + H+ + Oxygen <=> 4-Fluorocyclohexadiene-cis,cis-1,2-diol-1-carboxylate + NAD+ (R08110, EC 1.14.12.10). Catalysed by benzoate/toluate 1,2-dioxygenase subunit alpha: B479_13475; benzoate/toluate 1,2-dioxygenase subunit beta: B479_13470; benzoate/toluate 1,2-dioxygenase reductase component: B479_13465.
4-Fluorocyclohexadiene-cis,cis-1,2-diol-1-carboxylate <=> 4-Fluorocatechol. 4-Fluorocyclohexadiene-cis,cis-1,2-diol-1-carboxylate + NAD+ <=> 4-Fluorocatechol + NADH + CO2 + H+ (R08113, EC 1.3.1.25). Catalysed by dihydroxycyclohexadiene carboxylate dehydrogenase: benD.
Tetrachlorocatechol <=> Tetrachloro-cis,cis-muconate. Tetrachlorocatechol + Oxygen <=> Tetrachloro-cis,cis-muconate (R09134, EC 1.13.11.1). Catalysed by catechol 1,2-dioxygenase: B479_13450.
Ethanol <=> Acetaldehyde. Ethanol + Ubiquinone <=> Acetaldehyde + Ubiquinol (R09479, EC 1.1.5.5). Catalysed by alcohol dehydrogenase (quinone), cytochrome c subunit: B479_14215, B479_15465.
Methanesulfonic acid <=> Sulfite. Methanesulfonic acid + Reduced FMN + Oxygen <=> FMN + Sulfite + H2O + Formaldehyde (R10206, EC 1.14.14.34, 1.14.14.5). Catalysed by FMN reductase: B479_01615; alkanesulfonate monooxygenase: B479_01625.
3,24-Dioxocholest-4-en-26-oyl-CoA <=> 3-Oxochol-4-en-24-oyl-CoA. 3,24-Dioxocholest-4-en-26-oyl-CoA + CoA <=> 3-Oxochol-4-en-24-oyl-CoA + Propanoyl-CoA (R13467, EC 2.3.1.16). Catalysed by acetyl-CoA acyltransferase: B479_07960, fadA.
3,22-Dioxochol-4-en-24-oyl-CoA <=> 3-Oxopregnene-20-carboxyl-CoA. 3,22-Dioxochol-4-en-24-oyl-CoA + CoA <=> 3-Oxopregnene-20-carboxyl-CoA + Acetyl-CoA (R13471, EC 2.3.1.16). Catalysed by acetyl-CoA acyltransferase: B479_07960, fadA.
3-[(3aS,4S,5R,7aS)-5-Hydroxy-7a-methyl-1-oxooctahydro-1H-inden-4-yl]-3-oxopropanoyl-CoA <=> (3aS,4S,5R,7aS)-5-Hydroxy-7a-methyl-1-oxooctahydro-1H-indene-4-carboxyl-CoA + Acetyl-CoA. 3-[(3aS,4S,5R,7aS)-5-Hydroxy-7a-methyl-1-oxooctahydro-1H-inden-4-yl]-3-oxopropanoyl-CoA + CoA <=> (3aS,4S,5R,7aS)-5-Hydroxy-7a-methyl-1-oxooctahydro-1H-indene-4-carboxyl-CoA + Acetyl-CoA (R13479, EC 2.3.1.16). Catalysed by acetyl-CoA acyltransferase: B479_07960, fadA.
9-Carboxy-6-methyl-3,7-dioxononanoyl-CoA <=> 7-Carboxy-4-methyl-5-oxoheptanoyl-CoA. 9-Carboxy-6-methyl-3,7-dioxononanoyl-CoA + CoA <=> 7-Carboxy-4-methyl-5-oxoheptanoyl-CoA + Acetyl-CoA (R13483, EC 2.3.1.16). Catalysed by acetyl-CoA acyltransferase: B479_07960, fadA.
Guanidine <=> Carboxyguanidine. ATP + Guanidine + HCO3- <=> ADP + Orthophosphate + Carboxyguanidine (R13626, EC 6.3.4.26). Catalysed by urea/guanidine carboxylase: B479_11245.

Other genes on the map:
B479_04730: ferredoxin, 2Fe-2S type, ISC system [K04755]
B479_08850: luciferase family protein [K17228; EC 1.14.14.35]

Modules complete in this genome:
Pentose phosphate pathway (Pentose phosphate cycle) (M00004)
Pentose phosphate pathway, oxidative phase, glucose-6P => ribulose-5P (M00006)
Pentose phosphate pathway, non-oxidative phase, fructose-6P => ribose-5P (M00007)
Entner-Doudoroff pathway, glucose-6P => glyceraldehyde-3P + pyruvate (M00008)
Assimilatory sulfate reduction, sulfate => H2S (M00176)
Benzoate degradation, benzoate => catechol / methylbenzoate => methylcatechol (M00551)
Catechol ortho-cleavage, catechol => 3-oxoadipate (M00568)
CAM (Crassulacean acid metabolism), dark (M00168)
Lysine degradation, bacteria, L-lysine => glutarate => succinate/acetyl-CoA (M00957)
Lysine degradation, bacteria, L-lysine => D-lysine => succinate (M00960)
Ectoine degradation, ectoine => aspartate (M00919)
Methylcitrate cycle (M00982)
